A KEGG organism pathway
Organism: Myxococcus sp. SDU36 (Prokaryotes > Bacteria > Myxococcota > Myxococcus)
The steps and any description are KEGG's general ones. This genome's genes are matched to them by orthology.
Only part of this genome's gene assignments is listed here.

Genes
- hutH (KGD87_06425): histidine ammonia-lyase [K01745; EC 4.3.1.3]

The pathway described above: Cornified envelope formation - Myxococcus sp. SDU36
KEGG pathway myk04382
Class: Organismal Systems > Development and regeneration
